Aggregatibacter aphrophilus NJ8700 (cgj-tang/MAMBO_MCMC_run): Glycolysis / Gluconeogenesis
Organism: Aggregatibacter aphrophilus NJ8700
23 reactions and 26 genes.
The model file names no subsystems; reactions are grouped by the subsystem or pathway that their identifiers have in BiGG, VMH, KEGG or MetaCyc, so a group may be only a fragment of its pathway.

- D-Glycerate 2-phosphate ⇌ Water + Phosphoenolpyruvate in the cytosol. enolase (EC 4.2.1.11), encoded by 634176.4.peg.1667.
- ADP + proton + Phosphoenolpyruvate → ATP + pyruvate in the cytosol. pyruvate kinase (EC 3.4.2.1), encoded by g.2675.peg.1720.
- (S)-lactate + Nicotinamide adenine dinucleotide ⇌ proton + Nicotinamide adenine dinucleotide - reduced + pyruvate in the cytosol. L-lactate dehydrogenase (EC 1.1.1.27), encoded by g.2675.peg.538 or g.2675.peg.538.
- beta-D-glucose 6-phosphate ⇌ D-Fructose 6-phosphate in the cytosol. beta-D-Glucose 6-phosphate ketol-isomerase (EC 5.3.1.9), encoded by g.2675.peg.1671.
- ATP + D-Fructose 6-phosphate → ADP + D-Fructose 1,6-bisphosphate + proton in the cytosol. phosphofructokinase (EC 2.7.1.11), encoded by 634176.4.peg.102.
- D-Fructose 1,6-bisphosphate ⇌ Dihydroxyacetone phosphate + Glyceraldehyde 3-phosphate in the cytosol. fructose-bisphosphate aldolase (EC 4.1.2.13), encoded by 634176.4.peg.1618.
- Dihydroxyacetone phosphate ⇌ Glyceraldehyde 3-phosphate in the cytosol. triose-phosphate isomerase (EC 5.3.1.1), encoded by 634176.4.peg.85.
- Glyceraldehyde 3-phosphate + Nicotinamide adenine dinucleotide + hydrogenphosphate ⇌ 3-Phospho-D-glyceroyl phosphate + proton + Nicotinamide adenine dinucleotide - reduced in the cytosol. glyceraldehyde-3-phosphate dehydrogenase (EC 1.2.1.12), encoded by 634176.4.peg.1326.
- 3-Phospho-D-glyceroyl phosphate + Water → 3-Phospho-D-glycerate + proton + hydrogenphosphate in the cytosol. acylphosphatase (EC 3.6.1.7), encoded by g.2675.peg.1260.
- 3-Phospho-D-glycerate + ATP ⇌ 3-Phospho-D-glyceroyl phosphate + ADP in the cytosol. phosphoglycerate kinase (EC 2.7.2.3), encoded by 634176.4.peg.1617.
- 3-Phospho-D-glyceroyl phosphate ⇌ 2,3-bisphosphonato-D-glycerate(5-) + proton in the cytosol. Diphosphoglyceromutase (EC 5.4.2.1), encoded by g.2675.peg.835.
- D-Glycerate 2-phosphate ⇌ 3-Phospho-D-glycerate in the cytosol. phosphoglycerate mutase (EC 5.4.2.1), encoded by 634176.4.peg.1966.
- D-Fructose 1,6-bisphosphate + Water → D-Fructose 6-phosphate + hydrogenphosphate in the cytosol. fructose-bisphosphatase (EC 3.1.3.11), encoded by 634176.4.peg.1315 or 634176.4.peg.1857.
- D-Glucose 6-phosphate ⇌ D-Fructose 6-phosphate in the cytosol. glucose-6-phosphate isomerase (EC 5.3.1.9), encoded by 634176.4.peg.637.
- beta D-glucose ⇌ D-glucose in the cytosol. aldose 1-epimerase (glucose), reversible (EC 5.1.3.3), encoded by g.2675.peg.556 or g.2675.peg.2213.
- D-Glucose 1-phosphate + Water ⇌ D-glucose + hydrogenphosphate in the cytosol. Glucose-1-phosphatase (EC 3.1.3.10), encoded by g.2675.peg.1557.
- ATP + D-glucose → ADP + D-Glucose 6-phosphate + proton in the cytosol. hexokinase (D-glucose:ATP) (EC 1.1.1.35), no gene assigned.
- Dihydrolipolprotein + Nicotinamide adenine dinucleotide → proton + Lipoylprotein + Nicotinamide adenine dinucleotide - reduced in the cytosol. glycine-cleavage complex (EC 1.8.1.4), encoded by g.2675.peg.1961.
- ADP alpha-D-glucoside(2-) → ADP + Glycogen + proton in the cytosol. glycogen synthase (ADPGlc) (EC 2.4.1.21), encoded by g.2675.peg.1162.
- Glycogen + hydrogenphosphate → D-Glucose 1-phosphate in the cytosol. glycogen phosphorylase, encoded by g.2675.peg.2049 or g.2675.peg.1471 or g.2675.peg.1761.
- ATP + D-Glucose 1-phosphate + proton → ADP alpha-D-glucoside(2-) + Diphosphate in the cytosol. glucose-1-phosphate adenylyltransferase (EC 2.7.7.27), encoded by g.2675.peg.1453 and Unknown.
- dihydrolipoamide + Nicotinamide adenine dinucleotide → proton + lipoamide + Nicotinamide adenine dinucleotide - reduced in the cytosol. pyruvate dehydrogenase (dihydrolipoamide dehydrogenase) (EC 1.8.1.4), encoded by g.2675.peg.1961 or g.2675.peg.1961.
- GTP + Oxaloacetate → carbon dioxide + GDP + Phosphoenolpyruvate in the cytosol. Phosphoenolpyruvate carboxykinase (GTP) (EC 4.1.1.32), encoded by g.2675.peg.1577.